# Cardiolipin Biosynthesis CL(18:1(9Z)/20:5(5Z,8Z,11Z,14Z,17Z)/22:5(4Z,7Z,10Z,13Z,16Z)/18:2(9Z,12Z)) (SMP0293313, PW298938)

Organism: Mus musculus
Category: Metabolite Pathway / Metabolic
Propagated by homology from PW217567

## Summary
Cardiolipin (CL) is an important component of the inner mitochondrial membrane where it constitutes about 20% of the total lipid composition. It is essential for the optimal function of numerous enzymes that are involved in mitochondrial energy metabolism (Wikipedia). Cardiolipin biosynthesis occurs mainly in the mitochondria, but there also exists an alternative synthesis route for CDP-diacylglycerol that takes place in the endoplasmic reticulum. This second route may supplement this pathway. All membrane-localized enzymes are coloured dark green in the image. First, dihydroxyacetone phosphate (or glycerone phosphate) from glycolysis is used by the cytosolic enzyme glycerol-3-phosphate dehydrogenase [NAD(+)] to synthesize sn-glycerol 3-phosphate. Second, the mitochondrial outer membrane enzyme glycerol-3-phosphate acyltransferase esterifies an acyl-group to the sn-1 position of sn-glycerol 3-phosphate to form 1-acyl-sn-glycerol 3-phosphate (lysophosphatidic acid or LPA). Third, the enzyme 1-acyl-sn-glycerol-3-phosphate acyltransferase converts LPA into phosphatidic acid (PA or 1,2-diacyl-sn-glycerol 3-phosphate) by esterifying an acyl-group to the sn-2 position of the glycerol backbone. PA is then transferred to the inner mitochondrial membrane to continue cardiolipin synthesis. Fourth, magnesium-dependent phosphatidate cytidylyltransferase catalyzes the conversion of PA into CDP-diacylglycerol. Fifth, CDP-diacylglycerol--glycerol-3-phosphate 3-phosphatidyltransferase synthesizes phosphatidylglycerophosphate (PGP). Sixth, phosphatidylglycerophosphatase and protein-tyrosine phosphatase dephosphorylates PGP to form phosphatidylglycerol (PG). Last, cardiolipin synthase catalyzes the synthesis of cardiolipin by transferring a phosphatidyl group from a second CDP-diacylglycerol to PG. It requires a divalent metal cation cofactor.

## Proteins
Glycerol-3-phosphate dehydrogenase [NAD(+)], cytoplasmic (Gpd1, P13707); Glycerol-3-phosphate dehydrogenase [NAD(+)], cytoplasmic (Gpd1, Q5DTS5); 1-Acyl-sn-glycerol-3-phosphate acyltransferase epsilon (Agpat5, Q9D1E8); 1-acyl-sn-glycerol-3-phosphate acyltransferase epsilon (Agpat5, Q8CGN6); Phosphatidate cytidylyltransferase 2 (Cds2, Q99L43); Phosphatidate cytidylyltransferase 2 (Cds2, Q6NSU1); CDP-diacylglycerol--glycerol-3-phosphate 3-phosphatidyltransferase, mitochondrial (Pgs1, Q8BHF7); CDP-diacylglycerol--glycerol-3-phosphate 3-phosphatidyltransferase, mitochondrial (Pgs1, Q8R4R7); Phosphatidylglycerophosphatase and protein-tyrosine phosphatase 1 (Ptpmt1, Q66GT5); Phosphatidylglycerophosphatase and protein-tyrosine phosphatase 1 (Ptpmt1, Q9D622); Glycerol-3-phosphate acyltransferase; Cardiolipin synthase

## Genes in the diagram
Gpam, Crls1

## Metabolites
CDP-DG(18:1(9Z)/20:5(5Z,8Z,11Z,14Z,17Z)); CDP-DG(22:5(4Z,7Z,10Z,13Z,16Z)/18:2(9Z,12Z)); Coenzyme A; Cytidine monophosphate; Cytidine triphosphate; Dihydroxyacetone phosphate; Eicosapentaenoyl-CoA; Glycerol 3-phosphate; Hydrogen Ion; LysoPA(18:1(9Z)/0:0); NAD; NADH; Oleoyl-CoA; PA(18:1(9Z)/20:5(5Z,8Z,11Z,14Z,17Z)); PG(16:0/16:0); PGP(18:1(9Z)/20:5(5Z,8Z,11Z,14Z,17Z)); Phosphate; Pyrophosphate; Water

## Reactions among these elements
1. Dihydroxyacetone phosphate + NADH => Glycerol 3-phosphate + NAD; catalysed by Glycerol-3-phosphate dehydrogenase [NAD(+)], cytoplasmic (Gpd1)
2. CDP-DG(18:1(9Z)/20:5(5Z,8Z,11Z,14Z,17Z)) + Glycerol 3-phosphate => PGP(18:1(9Z)/20:5(5Z,8Z,11Z,14Z,17Z)) + Cytidine monophosphate; catalysed by CDP-diacylglycerol--glycerol-3-phosphate 3-phosphatidyltransferase, mitochondrial
3. Oleoyl-CoA + Glycerol 3-phosphate => Coenzyme A + LysoPA(18:1(9Z)/0:0); catalysed by Glycerol-3-phosphate acyltransferase (Gpam), glycerol-3-phosphate acyltransferase
4. LysoPA(18:1(9Z)/0:0) + Eicosapentaenoyl-CoA => Coenzyme A + PA(18:1(9Z)/20:5(5Z,8Z,11Z,14Z,17Z)); catalysed by 1-Acyl-sn-glycerol-3-phosphate acyltransferase epsilon

## References
PMID 3027100, PMID 3755721, PMID 3015943, PMID 1721057, PMID 16682971, PMID 16141072